45067.5 (emmamglass/PATHGENN): Glycolysis / Gluconeogenesis
Organism: Legionella lansingensis
26 reactions and 41 genes.
The model file names no subsystems; reactions are grouped by the subsystem or pathway that their identifiers have in BiGG, VMH, KEGG or MetaCyc, so a group may be only a fragment of its pathway.
Gene identifiers with a prefix, such as bid:Bind_1201, appear to be sequence matches in KEGG and can belong to other species.

1. Ethanol:Cytochrome C Oxidoreductase (rxn03517_c), EC 1.1.2.8
   Ethanol + Pyrroloquinoline-quinone => Acetaldehyde + PQQH2  (cytosol)
   Genes: bid:Bind_1201

2. ALCOHOL-DEHYDROG-RXN (rxn38034_c), EC 1.1.1.1, 1.1.1.71
   NAD + Ethanol <=> NADH + H+ + Acetaldehyde  (cytosol)
   Genes: ret:RHE_CH02884 or llg:44548918_01117 or reh:H16_B1699 or btro:FJR70_10400 or hya:HY04AAS1_1631 or rpe:RPE_2019

3. Aldehyde Dehydrogenase, Putative (Aldh) (rxn31362_c), EC 1.2.1.3, 1.2.1.5
   H2O + NAD + Acetaldehyde <=> NADH + Acetate + 2 H+  (cytosol)
   Genes: llg:44548918_01114 or bxe:Bxe_A0172

4. Acetyl-Coa Synthetase (rxn30338_c), EC 6.2.1.1
   ATP + CoA + Acetate => PPi + AMP + Acetyl-CoA + H+  (cytosol)
   Genes: llg:44548918_00132

5. DIHYDLIPACETRANS-RXN (rxn38077_c), EC 2.3.1.12
   Dihydrolipoamide + Acetyl-CoA <=> S-Acetyldihydrolipoamide + CoA  (cytosol)
   Genes: dca:Desca_0775 or dez:DKM44_10170 or llg:44548918_01221 or llg:44548918_01032

6. 2-(alpha-Hydroxyethyl)thiamine diphosphate:lipoamide (rxn34254_c), EC 1.2.4.1
   Lipoamide + 2-Hydroxyethyl-ThPP <=> TPP + S-Acetyldihydrolipoamide  (cytosol)
   Genes: llg:44548918_01031 or llg:44548918_01223 or llg:44548918_01222

7. pyruvate dehydrogenase E1 component alpha subunit (rxn31361_c), EC 1.2.4.1, 2.2.1.6, 4.1.1.1
   Pyruvate + TPP + H+ => CO2 + 2-Hydroxyethyl-ThPP  (cytosol)
   Genes: rub:GBA63_11955 or llg:44548918_01031 or llg:44548918_01223 or llg:44548918_02638 or llg:44548918_00329 or llg:44548918_01222

8. pyruvate synthase (rxn35453_c), EC 1.2.7.-, 1.2.7.1
   2 Oxidizedferredoxin + CoA + Pyruvate <=> 2 Reducedferredoxin + CO2 + Acetyl-CoA + H+  (cytosol)
   Genes: llg:44548918_00853 or llg:44548918_00852

9. 3-PGK (rxn38257_c), EC 2.7.2.3
   3-Phosphoglycerate + ATP <=> 1,3-Bisphospho-D-glycerate + ADP  (cytosol)
   Genes: llg:44548918_00150

10. 3-phosphoglyceraldehyde dehydrogenase (rxn38113_c), EC 1.2.1.12, 1.2.1.59
   NAD + Phosphate + Glyceraldehyde3-phosphate <=> NADH + H+ + 1,3-Bisphospho-D-glycerate  (cytosol)
   Genes: llg:44548918_00151

11. Alpha-D-Glucose-1-Phosphate Phosphohydrolase (rxn15095_c), EC 3.1.3.10
   Glucose-1-phosphate + H2O => ALPHA-D-GLUCOSE + Phosphate  (cytosol)
   Genes: flm:MY04_2677

12. ATP:alpha-D-glucose 6-phosphotransferase (rxn38359_c), EC 2.7.1.1, 2.7.1.2
   ATP + ALPHA-D-GLUCOSE <=> ADP + H+ + 6-O-phosphonato-alpha-D-glucopyranose  (cytosol)
   Genes: llg:44548918_01396

13. RXN-6182 (rxn38399_c), EC 5.3.1.9
   6-O-phosphonato-alpha-D-glucopyranose <=> 6-O-phosphonato-beta-D-fructofuranose  (cytosol)
   Genes: llg:44548918_01738

14. 6-phosphofructokinase (rxn38004_c), EC 2.7.1.11
   ATP + 6-O-phosphonato-beta-D-fructofuranose <=> ADP + H+ + 1,6-di-O-phosphonato-beta-D-fructofuranose  (cytosol)
   Genes: llg:44548918_01945

15. 1,6-Diphosphofructose aldolase (rxn38097_c), EC 4.1.2.13
   1,6-di-O-phosphonato-beta-D-fructofuranose <=> Glycerone-phosphate + Glyceraldehyde3-phosphate  (cytosol)
   Genes: llg:44548918_00450

16. Triosephosphate Isomerase (rxn33035_c), EC 5.3.1.1
   Glyceraldehyde3-phosphate <=> Glycerone-phosphate  (cytosol)
   Genes: llg:44548918_02511

17. Itp:Oxaloacetate Carboxy-Lyase (Adding Itp; Phosphoenolpyruvate-Forming) (rxn00519_c), EC 4.1.1.32
   ITP + Oxaloacetate => IDP + CO2 + Phosphoenolpyruvate  (cytosol)
   Genes: tbm:BK010_04020

18. 14-3-2-protein (rxn37953_c), EC 4.2.1.11
   2-Phospho-D-glycerate <=> Phosphoenolpyruvate + H2O  (cytosol)
   Genes: llg:44548918_02249

19. Gtp:Oxaloacetate Carboxy-Lyase (Adding Gtp;Phosphoenolpyruvate-Forming) (rxn00305_c), EC 4.1.1.32
   Oxaloacetate + GTP <=> CO2 + GDP + Phosphoenolpyruvate  (cytosol)
   Genes: tbm:BK010_04020

20. ATP:pyruvate 2-O-phosphotransferase (rxn35242_c), EC 2.7.1.40
   ADP + Phosphoenolpyruvate + H+ <=> ATP + Pyruvate  (cytosol)
   Genes: llg:44548918_00149

21. Enzyme N6-(Dihydrolipoyl)Lysine:Nad+ Oxidoreductase; Dihydrolipoyl Dehydrogenase (rxn31329_c), EC 1.8.1.4
   NAD + Dihydrolipoamide-E <=> NADH + H+ + Enzyme N6-(lipoyl)lysine  (cytosol)
   Genes: sdo:SD1155_02160 or tex:Teth514_2038 or llg:44548918_01033

22. Glucokinase (rxn33404_c), EC 2.7.1.1, 2.7.1.2
   ATP + beta-D-Glucose <=> ADP + H+ + beta-D-Glucose 6-phosphate  (cytosol)
   Genes: llg:44548918_01396

23. Glucose-6-Phosphate Isomerase (rxn34220_c), EC 5.1.3.15, 5.3.1.9
   D-glucose-6-phosphate <=> beta-D-Glucose 6-phosphate  (cytosol)
   Genes: srh:BAY15_0072 or xhy:FZ025_07170 or llg:44548918_01738

24. Glucose-6-Phosphate Isomerase (rxn33486_c), EC 5.3.1.9
   beta-D-Glucose 6-phosphate <=> D-fructose-6-phosphate  (cytosol)
   Genes: llg:44548918_01738

25. Phosphoglucomutase (rxn33867_c), EC 5.4.2.2, 5.4.2.5
   Glucose-1-phosphate <=> D-glucose-6-phosphate  (cytosol)
   Genes: llg:44548918_00390 or salx:SALLE_v1c03860

26. 2-Phospho-D-glycerate 2,3-phosphomutase (rxn35234_c), EC 5.4.2.1, 5.4.2.11, 5.4.2.12
   3-Phosphoglycerate <=> 2-Phospho-D-glycerate  (cytosol)
   Genes: llg:44548918_00477

Genes: dca:Desca_0775, dez:DKM44_10170, llg:44548918_01221, llg:44548918_01032, bid:Bind_1201, llg:44548918_00150, rub:GBA63_11955, llg:44548918_01031, llg:44548918_01223, llg:44548918_02638, llg:44548918_00329, llg:44548918_01222, llg:44548918_02249, llg:44548918_00853, llg:44548918_00852, flm:MY04_2677, tbm:BK010_04020, llg:44548918_00132, srh:BAY15_0072, xhy:FZ025_07170, llg:44548918_01738, llg:44548918_00149, sdo:SD1155_02160, tex:Teth514_2038, llg:44548918_01033, llg:44548918_00450, llg:44548918_01396, llg:44548918_00390, salx:SALLE_v1c03860, ret:RHE_CH02884, llg:44548918_01117, reh:H16_B1699, btro:FJR70_10400, hya:HY04AAS1_1631, rpe:RPE_2019, llg:44548918_01945, llg:44548918_02511, llg:44548918_01114, bxe:Bxe_A0172, llg:44548918_00151, llg:44548918_00477